One subsystem of GCA_010120595.1 (dienerlab/2026_strain_course), a genome-scale metabolic model of an organism or community that the file does not name: 34 reactions and 4 genes.

reaction | equation | compartment | EC | gene rule | PMID
pyruvate:thiamin diphosphate acetaldehydetransferase (decarboxylating) | H+ + Pyruvate + TPP -> CO2 + 2-Hydroxyethyl-ThPP | cytosol | 2.2.1.6 | (CP038020_1_1518 or CP038020_1_244) and CP038020_1_1610 and CP038020_1_1611 | -
Butanoate:CoA ligase (AMP-forming) | ATP + CoA + Butyrate -> PPi + H+ + AMP + Butyryl-CoA | cytosol | 6.2.1.2, 6.2.1.3 | - | -
Palmitate:CoA ligase (AMP-forming) | ATP + CoA + Palmitate -> PPi + H+ + AMP + Palmitoyl-CoA | cytosol | 6.2.1.2, 6.2.1.3 | - | -
FACOAL140(ISO) | ATP + CoA + fa1 -> PPi + AMP + fa1coa | cytosol | 6.2.1.2, 6.2.1.3 | - | -
FACOAL150(anteiso) | ATP + CoA + fa4 -> PPi + AMP + fa4coa | cytosol | 6.2.1.2, 6.2.1.3 | - | -
FACOAL150(ISO) | ATP + CoA + fa3 -> PPi + AMP + fa3coa | cytosol | 6.2.1.2, 6.2.1.3 | - | -
FACOAL160(ISO) | ATP + CoA + fa6 -> PPi + AMP + fa6coa | cytosol | 6.2.1.2, 6.2.1.3 | - | -
FACOAL170(anteiso) | ATP + CoA + fa12 -> PPi + AMP + fa12coa | cytosol | 6.2.1.2, 6.2.1.3 | - | -
FACOAL170(ISO) | ATP + CoA + fa11 -> PPi + AMP + fa11coa | cytosol | 6.2.1.2, 6.2.1.3 | - | -
acyl-coenzyme A ligase | ATP + CoA + Myristic acid -> PPi + H+ + AMP + Myristoyl-CoA | cytosol | 6.2.1.2, 6.2.1.3 | - | -
fatty-acid-CoA ligase (decanoate transport via vectoral Co-A coupling) | ATP [cytosol] + CoA [cytosol] + H+ [extracellular space] + Decanoate [extracellular space] -> PPi [cytosol] + 2 H+ [cytosol] + AMP [cytosol] + Decanoyl-CoA [cytosol] | several | 6.2.1.2, 6.2.1.3 | - | -
fatty-acid-CoA ligase (dodecanoate transport via vectoral Co-A coupling) | ATP [cytosol] + CoA [cytosol] + H+ [extracellular space] + ddca [extracellular space] -> PPi [cytosol] + 2 H+ [cytosol] + AMP [cytosol] + Lauroyl-CoA [cytosol] | several | 6.2.1.2, 6.2.1.3 | - | -
fatty-acid-CoA ligase (tetradecanoate transport via vectoral Co-A coupling) | ATP [cytosol] + CoA [cytosol] + H+ [extracellular space] + Myristic acid [extracellular space] -> PPi [cytosol] + 2 H+ [cytosol] + AMP [cytosol] + Myristoyl-CoA [cytosol] | several | 6.2.1.2, 6.2.1.3 | - | -
fatty-acid-CoA ligase (tetradecenoate transport via vectoral Co-A coupling) | ATP [cytosol] + CoA [cytosol] + H+ [extracellular space] + tetradecenoate [extracellular space] -> PPi [cytosol] + H+ [cytosol] + AMP [cytosol] + Tetradecenoyl-CoA [cytosol] | several | 6.2.1.2, 6.2.1.3 | - | -
fatty-acid-CoA ligase (hexadecanoate transport via vectoral Co-A coupling) | ATP [cytosol] + CoA [cytosol] + H+ [extracellular space] + Palmitate [extracellular space] -> PPi [cytosol] + 2 H+ [cytosol] + AMP [cytosol] + Palmitoyl-CoA [cytosol] | several | 6.2.1.2, 6.2.1.3 | - | -
fatty-acid-CoA ligase (hexadecenoate transport via vectoral Co-A coupling) | ATP [cytosol] + CoA [cytosol] + H+ [extracellular space] + hexadecenoate [extracellular space] -> PPi [cytosol] + H+ [cytosol] + AMP [cytosol] + Hexadecenoyl-CoA [cytosol] | several | 6.2.1.2, 6.2.1.3 | - | -
fatty-acid-CoA ligase (octadecanoate transport via vectoral Co-A coupling) | ATP [cytosol] + CoA [cytosol] + H+ [extracellular space] + ocdca [extracellular space] -> PPi [cytosol] + 2 H+ [cytosol] + AMP [cytosol] + strcoa [cytosol] | several | 6.2.1.2, 6.2.1.3 | - | -
fatty-acid-CoA ligase (octadecenoate transport via vectoral Co-A coupling) | ATP [cytosol] + CoA [cytosol] + H+ [extracellular space] + octadecenoate [extracellular space] -> PPi [cytosol] + H+ [cytosol] + AMP [cytosol] + Octadecenoyl-CoA [cytosol] | several | 6.2.1.2, 6.2.1.3 | - | -
fatty-acid-CoA ligase (hexanoate transport via vectoral Co-A coupling) | ATP [cytosol] + CoA [cytosol] + H+ [extracellular space] + Hexanoate [extracellular space] -> PPi [cytosol] + 2 H+ [cytosol] + AMP [cytosol] + Hexanoyl-CoA [cytosol] | several | 6.2.1.2, 6.2.1.3 | - | -
fatty-acid-CoA ligase (octanoate transport via vectoral Co-A coupling) | ATP [cytosol] + CoA [cytosol] + H+ [extracellular space] + octanoate [extracellular space] -> PPi [cytosol] + 2 H+ [cytosol] + AMP [cytosol] + Octanoyl-CoA [cytosol] | several | 6.2.1.2, 6.2.1.3 | - | -
octanoyl-CoA ligase | ATP + CoA + octanoate -> PPi + H+ + AMP + Octanoyl-CoA | cytosol | 6.2.1.2, 6.2.1.3 | - | -
fatty-acid--CoA ligase (octadecynoate) | ATP + CoA + octadecynoate -> PPi + AMP + Octadecynoyl-CoA | cytosol | 6.2.1.2, 6.2.1.3 | - | -
acyl-coenzyme A ligase | ATP + CoA + ocdca -> PPi + H+ + AMP + strcoa | cytosol | 6.2.1.2, 6.2.1.3 | - | -
acyl-coenzyme A ligase | ATP + CoA + ddca -> PPi + H+ + AMP + Lauroyl-CoA | cytosol | 6.2.1.2, 6.2.1.3 | - | -
fatty-acid--CoA ligase (decanoate), peroxisomal | ATP + CoA + Decanoate -> PPi + H+ + AMP + Decanoyl-CoA | cytosol | 6.2.1.2, 6.2.1.3 | - | -
fatty-acid--CoA ligase (Iso-C16:1) | ATP + CoA + Fatty acid (Iso-C16:1) <-> PPi + H+ + AMP + Iso-C16:1 CoA | cytosol | 6.2.1.2, 6.2.1.3 | - | -
fatty-acid--CoA ligase (anteiso-C17:1) | ATP + CoA + Fatty acid (Anteiso-C17:1) <-> PPi + H+ + AMP + Anteiso-C17:1 CoA | cytosol | 6.2.1.2, 6.2.1.3 | - | -
fatty-acid--CoA ligase (Iso-C17:1) | ATP + CoA + Fatty acid (Iso-C17:1) <-> PPi + H+ + AMP + Iso-C17:1 CoA | cytosol | 6.2.1.2, 6.2.1.3 | - | -
fatty-acid--CoA ligase (Iso-C14:0) | ATP + CoA + fa1 -> PPi + AMP + Iso-C14:0 CoA | cytosol | 6.2.1.2, 6.2.1.3 | - | -
fatty-acid--CoA ligase (anteiso-C15:0) | ATP + CoA + fa4 -> PPi + AMP + Anteiso-C15:0 CoA | cytosol | 6.2.1.2, 6.2.1.3 | - | -
fatty-acid--CoA ligase (Iso-C15:0) | ATP + CoA + fa3 -> PPi + AMP + Iso-C15:0 CoA | cytosol | 6.2.1.2, 6.2.1.3 | - | -
fatty-acid--CoA ligase (Iso-C16:0) | ATP + CoA + fa6 -> PPi + AMP + Iso-C16:0 CoA | cytosol | 6.2.1.2, 6.2.1.3 | - | -
fatty-acid--CoA ligase (Iso-C17:0) | ATP + CoA + fa11 -> PPi + AMP + Iso-C17:0 CoA | cytosol | 6.2.1.2, 6.2.1.3 | - | -
acyl coa transferase (c18:1(c9)) | ATP + CoA + Oleate -> PPi + H+ + AMP + cis-octadec-9-enoyl-coa | cytosol | 6.2.1.2, 6.2.1.3 | - | -

Subsystem: long chain fatty acid ester synthesis (engineered)